Gut microbiome atlas model msp_0437c: Reactions with no subsystem (part 3 of 3)
Organism: Actinomyces oris (metagenomic species pangenome msp_0437c)
514 reactions.

341. (9S,10S)-10-hydroxy-9-(phosphonooxy)octadecanoate phosphohydrolase, EC 3.1.3.76
   H2O + (9S,10S)-10-Hydroxy-9-(phosphonooxy)octadecanoate -> Phosphate + H+ + (9S,10S)-9,10-Dihydroxyoctadecanoate  (cytosol)

342. cis-stilbene-oxide hydrolase, EC 3.3.2.9
   H2O + cis-Stilbene oxide -> (+)-(1R,2R)-1,2-Diphenylethane-1,2-diol  (cytosol)

343. rxn07846, EC 4.6.1.-
   2 GTP <-> 2 PPi + cdiGMP  (cytosol)

344. 3-oxoacyl-[acyl-carrier-protein] reductase (n-C12:1), EC 1.1.1.100
   NADPH + H+ + 3-oxo-cis-dodec-5-enoyl-[acyl-carrier protein] -> NADP + (R)-3-hydroxy-cis-dodec-5-enoyl-[acyl-carrier protein]  (cytosol)

345. 3-oxoacyl-[acyl-carrier-protein] reductase (n-C14:1), EC 1.1.1.100
   NADPH + H+ + 3-oxo-cis-myristol-7-eoyl-[acyl-carrier protein] -> NADP + (R)-3-hydroxy-cis-myristol-7-eoyl-[acyl-carrier protein]  (cytosol)

346. 3-oxoacyl-[acyl-carrier-protein] reductase (n-C16:1), EC 1.1.1.100
   NADPH + H+ + 3-oxo-cis-palm-9-eoyl-[acyl-carrier protein] -> NADP + (R)-3-hydroxy-cis-palm-9-eoyl-[acyl-carrier protein]  (cytosol)

347. 3-oxoacyl-[acyl-carrier-protein] reductase (n-C18:0), EC 1.1.1.100
   NADPH + H+ + 3-Oxooctadecanoyl-[acyl-carrier protein] -> NADP + R-3-Hydroxyoctadecanoyl-acyl-carrierprotein-  (cytosol)

348. 3-oxoacyl-[acyl-carrier-protein] reductase (n-C18:1), EC 1.1.1.100
   NADPH + H+ + 3-oxo-cis-vacc-11-enoyl-[acyl-carrier protein] -> NADP + (R)-3-hydroxy-cis-vacc-11-enoyl-[acyl-carrier protein]  (cytosol)

349. 3-oxoacyl-[acyl-carrier-protein] reductase (n-C4:0), EC 1.1.1.100
   NADPH + H+ + Acetoacetyl-ACP -> NADP + (R)-3-Hydroxyacyl-[acyl-carrier protein]  (cytosol)

350. Arbutin 6-phosphate glucohydrolase, EC 3.2.1.86
   H2O + Arbutin-6P -> D-glucose-6-phosphate + Quinol  (cytosol)

351. 4-amino-2-methyl-5-phosphomethylpyrimidine synthetase
   H2O + NAD + AIR -> NADH + 2 Formate + 4 H+ + 4-Amino-5-phosphomethyl-2-methylpyrimidine  (cytosol)

352. Biotin synthase, EC 2.8.1.6
   S-Adenosyl-L-methionine + S + Dethiobiotin -> L-Methionine + H+ + BIOT + 5'-Deoxyadenosine  (cytosol)

353. diacylglycerol kinase (n-C12:0), EC 2.7.1.107
   ATP + 1,2-Diacyl-sn-glycerol didodecanoyl -> ADP + 1,2-didodecanoyl-sn-glycerol 3-phosphate  (cytosol)

354. diacylglycerol kinase (n-C14:0), EC 2.7.1.107
   ATP + 1,2-Diacyl-sn-glycerol ditetradecanoyl -> ADP + 1,2-ditetradecanoyl-sn-glycerol 3-phosphate  (cytosol)

355. diacylglycerol kinase (n-C14:1), EC 2.7.1.107
   ATP + 1,2-Diacyl-sn-glycerol ditetradec-7-enoyl -> ADP + 1,2-ditetradec-7-enoyl-sn-glycerol 3-phosphate  (cytosol)

356. diacylglycerol kinase (n-C16:0), EC 2.7.1.107
   ATP + 1,2-Diacyl-sn-glycerol dihexadecanoyl -> ADP + 1,2-dihexadecanoyl-sn-glycerol 3-phosphate  (cytosol)

357. diacylglycerol kinase (n-C16:1), EC 2.7.1.107
   ATP + 1,2-Diacyl-sn-glycerol dihexadec-9-enoyl -> ADP + 1,2-dihexadec-9-enoyl-sn-glycerol 3-phosphate  (cytosol)

358. diacylglycerol kinase (n-C18:0), EC 2.7.1.107
   ATP + 1,2-Diacyl-sn-glycerol dioctadecanoyl -> ADP + 1,2-dioctadecanoyl-sn-glycerol 3-phosphate  (cytosol)

359. diacylglycerol kinase (n-C18:1), EC 2.7.1.107
   ATP + 1,2-Diacyl-sn-glycerol dioctadec-11-enoyl -> ADP + 1,2-dioctadec-11-enoyl-sn-glycerol 3-phosphate  (cytosol)

360. enoyl-[acyl-carrier-protein] reductase (NADH) (n-C12:1), EC 1.3.1.9
   NADH + H+ + trans-3-cis-5-dodecenoyl-[acyl-carrier protein] -> NAD + cis-dodec-5-enoyl-[acyl-carrier protein]  (cytosol)

361. enoyl-[acyl-carrier-protein] reductase (NADH) (n-C14:1), EC 1.3.1.9
   NADH + H+ + trans-3-cis-7-myristoleoyl-[acyl-carrier protein] -> NAD + Tetradecenoyl-ACP  (cytosol)

362. enoyl-[acyl-carrier-protein] reductase (NADH) (n-C16:1), EC 1.3.1.9
   NADH + H+ + trans-3-cis-9-palmitoleoyl-[acyl-carrier protein] -> NAD + Hexadecenoyl-ACP  (cytosol)

363. enoyl-[acyl-carrier-protein] reductase (NADH) (n-C18:0), EC 1.3.1.9
   NADH + H+ + trans-octadec-2-enoyl-[acyl-carrier protein] -> NAD + Octadecanoyl-ACP  (cytosol)

364. enoyl-[acyl-carrier-protein] reductase (NADH) (n-C18:1), EC 1.3.1.9
   NADH + H+ + trans-3-cis-11-vacceoyl-[acyl-carrier protein] -> NAD + Octadecenoyl-ACP  (cytosol)

365. 3-hydroxyacyl-CoA dehydratase (3-hydroxyoctadecanoyl-CoA), EC 4.2.1.17
   H2O + (2E)-Octadecenoyl-CoA -> (S)-3-Hydroxyoctadecanoyl-CoA  (cytosol)

366. fatty-acid-CoA ligase (decanoate transport via vectoral Co-A coupling), EC 6.2.1.3
   ATP + CoA + H+ + Decanoate -> PPi + AMP + Decanoyl-CoA  (cytosol)

367. fatty-acid-CoA ligase (hexanoate transport via vectoral Co-A coupling), EC 6.2.1.3
   ATP + CoA + H+ + Hexanoate -> PPi + AMP + Hexanoyl-CoA  (cytosol)

368. fatty-acid-CoA ligase (octanoate transport via vectoral Co-A coupling), EC 6.2.1.3
   ATP + CoA + H+ + octanoate -> PPi + AMP + Octanoyl-CoA  (cytosol)

369. Glycerophosphodiester phosphodiesterase (Glycerophosphoserine), EC 3.1.4.46
   H2O + Glycerophosphoserine -> L-Serine + Glycerol-3-phosphate  (cytosol)

370. Phosphatidylserine syntase (Ecoli), EC 2.7.8.8
   L-Serine + CDP-diacylglycerol -> CMP + phosphatidylserine (Ecoli)  (cytosol)

371. Phosphatidylserine decarboxylase (Ecoli), EC 4.1.1.65
   H+ + phosphatidylserine (Ecoli) -> CO2 + Phosphatidylethanolamine (Ecoli)  (cytosol)

372. 3-ketoacyl-CoA thiolase, EC 2.3.1.16
   CoA + 3-Oxostearoyl-CoA -> Acetyl-CoA + Palmitoyl-CoA  (cytosol)

373. L-Lactate dehydrogenase (ubiquinone), EC 1.1.2.3
   L-Lactate + Ubiquinone-8 -> Pyruvate + Ubiquinol-8  (cytosol)

374. L-Lactate dehydrogenase (menaquinone), EC 1.1.2.3
   L-Lactate + Menaquinone 8 -> Pyruvate + Menaquinol 8  (cytosol)

375. Lysophospholipase L1 (2-acylglycerophosphoethanolamine, n-C12:0) (periplasm), EC 3.1.1.5
   H2O + 1-Acyl-sn-glycero-3-phosphoethanolamine dodecanoyl -> H+ + Glycerophosphoethanolamine + ddca  (cytosol)

376. Lysophospholipase L1 (2-acylglycerophosphoethanolamine, n-C14:0) (periplasm), EC 3.1.1.5
   H2O + 1-Acyl-sn-glycero-3-phosphoethanolamine tetradecanoyl -> H+ + Glycerophosphoethanolamine + Myristic acid  (cytosol)

377. Lysophospholipase L1 (2-acylglycerophosphoethanolamine, n-C14:1) (periplasm), EC 3.1.1.5
   H2O + 1-Acyl-sn-glycero-3-phosphoethanolamine tetradec-7-enoyl -> H+ + Glycerophosphoethanolamine + tetradecenoate  (cytosol)

378. Lysophospholipase L1 (2-acylglycerophosphoethanolamine, n-C16:0) (periplasm), EC 3.1.1.5
   H2O + 1-Acyl-sn-glycero-3-phosphoethanolamine hexadecanoyl -> H+ + Palmitate + Glycerophosphoethanolamine  (cytosol)

379. Lysophospholipase L1 (2-acylglycerophosphoethanolamine, n-C16:1) (periplasm), EC 3.1.1.5
   H2O + 1-Acyl-sn-glycero-3-phosphoethanolamine hexadec-9-enoyl -> H+ + Glycerophosphoethanolamine + hexadecenoate  (cytosol)

380. Lysophospholipase L1 (2-acylglycerophosphoethanolamine, n-C18:0) (periplasm), EC 3.1.1.5
   H2O + H+ + L-2-Lysophosphatidylethanolamine -> Glycerophosphoethanolamine + ocdca  (cytosol)

381. Lysophospholipase L1 (2-acylglycerophosphoethanolamine, n-C18:1) (periplasm), EC 3.1.1.5
   H2O + L-2-Lysophosphatidylethanolamine -> H+ + Glycerophosphoethanolamine + octadecenoate  (cytosol)

382. Lysophospholipase L1 (2-acylglycerophosphoglycerol, n-C12:0) (periplasm), EC 3.1.1.5
   H2O + 1-Acyl-sn-glycero-3-phosphoglycerol dodecanoyl -> H+ + ddca + Glycerophosphoglycerol  (cytosol)

383. Glycerophosphodiester phosphodiesterase (Glycerophosphoglycerol), EC 3.1.4.46
   H2O + Glycerophosphoglycerol -> Glycerol-3-phosphate + Glycerol  (cytosol)

384. Lysophospholipase L1 (2-acylglycerophosphoglycerol, n-C14:0) (periplasm), EC 3.1.1.5
   H2O + 1-Acyl-sn-glycero-3-phosphoglycerol tetradecanoyl -> H+ + Glycerophosphoglycerol + Myristic acid  (cytosol)

385. Lysophospholipase L1 (2-acylglycerophosphoglycerol, n-C14:1) (periplasm), EC 3.1.1.5
   H2O + 1-Acyl-sn-glycero-3-phosphoglycerol tetradec-7-enoyl -> H+ + Glycerophosphoglycerol + tetradecenoate  (cytosol)

386. Lysophospholipase L1 (2-acylglycerophosphoglycerol, n-C16:0) (periplasm), EC 3.1.1.5
   H2O + 1-Acyl-sn-glycero-3-phosphoglycerol hexadecanoyl -> H+ + Palmitate + Glycerophosphoglycerol  (cytosol)

387. Lysophospholipase L1 (2-acylglycerophosphoglycerol, n-C16:1) (periplasm), EC 3.1.1.5
   H2O + 1-Acyl-sn-glycero-3-phosphoglycerol hexadec-9-enoyl -> H+ + Glycerophosphoglycerol + hexadecenoate  (cytosol)

388. Lysophospholipase L1 (2-acylglycerophosphoglycerol, n-C18:0) (periplasm), EC 3.1.1.5
   H2O + 1-Acyl-sn-glycero-3-phosphoglycerol octadecanoyl -> H+ + ocdca + Glycerophosphoglycerol  (cytosol)

389. Lysophospholipase L1 (2-acylglycerophosphoglycerol, n-C18:1) (periplasm), EC 3.1.1.5
   H2O + 1-Acyl-sn-glycero-3-phosphoglycerol octadec-11-enoyl -> H+ + Glycerophosphoglycerol + octadecenoate  (cytosol)

390. Lysophospholipase L2 (2-acylglycerophosphotidate, n-C12:0), EC 3.1.1.5
   H2O + 2-dodecanoyl-sn-glycerol 3-phosphate -> H+ + Glycerol-3-phosphate + ddca  (cytosol)

391. Lysophospholipase L2 (2-acylglycerophosphotidate, n-C14:0), EC 3.1.1.5
   H2O + 2-tetradecanoyl-sn-glycerol 3-phosphate -> H+ + Glycerol-3-phosphate + Myristic acid  (cytosol)

392. Lysophospholipase L2 (2-acylglycerophosphotidate, n-C14:1), EC 3.1.1.5
   H2O + 2-tetradec-7-enoyl-sn-glycerol 3-phosphate -> H+ + Glycerol-3-phosphate + tetradecenoate  (cytosol)

393. Lysophospholipase L2 (2-acylglycerophosphotidate, n-C16:0), EC 3.1.1.5
   H2O + 2-hexadecanoyl-sn-glycerol 3-phosphate -> H+ + Glycerol-3-phosphate + Palmitate  (cytosol)

394. Lysophospholipase L2 (2-acylglycerophosphotidate, n-C16:1), EC 3.1.1.5
   H2O + 2-hexadec-9-enoyl-sn-glycerol 3-phosphate -> H+ + Glycerol-3-phosphate + hexadecenoate  (cytosol)

395. Lysophospholipase L2 (2-acylglycerophosphotidate, n-C18:0), EC 3.1.1.5
   H2O + 2-octadecanoyl-sn-glycerol 3-phosphate -> H+ + Glycerol-3-phosphate + ocdca  (cytosol)

396. Lysophospholipase L2 (2-acylglycerophosphotidate, n-C18:1), EC 3.1.1.5
   H2O + 2-octadec-11-enoyl-sn-glycerol 3-phosphate -> H+ + Glycerol-3-phosphate + octadecenoate  (cytosol)

397. Lysophospholipase L2 (2-acylglycerophosphoethanolamine, n-C12:0), EC 3.1.1.5
   H2O + 2-Acyl-sn-glycero-3-phosphoethanolamine dodecanoyl -> H+ + Glycerophosphoethanolamine + ddca  (cytosol)

398. Lysophospholipase L2 (2-acylglycerophosphoethanolamine, n-C14:0), EC 3.1.1.5
   H2O + 2-Acyl-sn-glycero-3-phosphoethanolamine tetradecanoyl -> H+ + Glycerophosphoethanolamine + Myristic acid  (cytosol)

399. Lysophospholipase L2 (2-acylglycerophosphoethanolamine, n-C14:1), EC 3.1.1.5
   H2O + 2-Acyl-sn-glycero-3-phosphoethanolamine tetradec-7-enoyl -> H+ + Glycerophosphoethanolamine + tetradecenoate  (cytosol)

400. Lysophospholipase L2 (2-acylglycerophosphoethanolamine, n-C16:0), EC 3.1.1.5
   H2O + 2-Acyl-sn-glycero-3-phosphoethanolamine (n-C16:0) -> H+ + Palmitate + Glycerophosphoethanolamine  (cytosol)

401. Lysophospholipase L2 (2-acylglycerophosphoethanolamine, n-C16:1), EC 3.1.1.5
   H2O + 2-Acyl-sn-glycero-3-phosphoethanolamine hexadec-9-enoyl -> H+ + Glycerophosphoethanolamine + hexadecenoate  (cytosol)

402. Lysophospholipase L2 (2-acylglycerophosphoethanolamine, n-C18:0), EC 3.1.1.5
   H2O + 2-Acyl-sn-glycero-3-phosphoethanolamine (n-C18:0) -> H+ + Glycerophosphoethanolamine + ocdca  (cytosol)

403. Lysophospholipase L2 (2-acylglycerophosphoethanolamine, n-C18:1), EC 3.1.1.5
   H2O + 2-Acyl-sn-glycero-3-phosphoethanolamine octadec-11-enoyl -> H+ + Glycerophosphoethanolamine + octadecenoate  (cytosol)

404. Lysophospholipase L2 (2-acylglycerophosphoglycerol, n-C12:0), EC 3.1.1.5
   H2O + 2-Acyl-sn-glycero-3-phosphoglycerol dodecanoyl -> H+ + ddca + Glycerophosphoglycerol  (cytosol)

405. Lysophospholipase L2 (2-acylglycerophosphoglycerol, n-C14:0), EC 3.1.1.5
   H2O + 2-Acyl-sn-glycero-3-phosphoglycerol tetradecanoyl -> H+ + Glycerophosphoglycerol + Myristic acid  (cytosol)

406. Lysophospholipase L2 (2-acylglycerophosphoglycerol, n-C14:1), EC 3.1.1.5
   H2O + 2-Acyl-sn-glycero-3-phosphoglycerol tetradec-7-enoyl -> H+ + Glycerophosphoglycerol + tetradecenoate  (cytosol)

407. Lysophospholipase L2 (2-acylglycerophosphoglycerol, n-C16:0), EC 3.1.1.5
   H2O + 2-Acyl-sn-glycero-3-phosphoglycerol hexadecanoyl -> H+ + Palmitate + Glycerophosphoglycerol  (cytosol)

408. Lysophospholipase L2 (2-acylglycerophosphoglycerol, n-C16:1), EC 3.1.1.5
   H2O + 2-Acyl-sn-glycero-3-phosphoglycerol hexadec-9-enoyl -> H+ + Glycerophosphoglycerol + hexadecenoate  (cytosol)

409. Lysophospholipase L2 (2-acylglycerophosphoglycerol, n-C18:0), EC 3.1.1.5
   H2O + 2-Acyl-sn-glycero-3-phosphoglycerol octadecanoyl -> H+ + ocdca + Glycerophosphoglycerol  (cytosol)

410. Lysophospholipase L2 (2-acylglycerophosphoglycerol, n-C18:1), EC 3.1.1.5
   H2O + 2-Acyl-sn-glycero-3-phosphoglycerol octadec-11-enoyl -> H+ + Glycerophosphoglycerol + octadecenoate  (cytosol)

411. Lysyl-tRNA synthetase, EC 6.1.1.6
   ATP + L-Lysine + H+ + tRNA(Lys) -> PPi + AMP + L-Lysine-tRNA (Lys)  (cytosol)

412. murein L,D-carboxypeptidase (murein5px4p) (periplasm), EC 3.4.17.13
   H2O + two disacharide linked murein units, pentapeptide crosslinked tetrapeptide (A2pm->D-ala) (middle of chain) <-> Ala-Ala + two disacharide linked murein units, tripeptide crosslinked tetrapeptide (A2pm->D-ala) (middle of chain)  (cytosol)

413. murein L,D-carboxypeptidase (murein5p5p) (periplasm), EC 3.4.17.13
   H2O + two linked disacharide pentapeptide murein units (uncrosslinked, middle of chain) <-> Ala-Ala + two linked disacharide pentapeptide and tripeptide murein units (uncrosslinked, middle of chain)  (cytosol)

414. murein L,D-carboxypeptidase (murein5px3p) (periplasm), EC 3.4.17.13
   H2O + two disacharide linked murein units, pentapeptide corsslinked tripeptide (A2pm->A2pm) (middle of chain) <-> Ala-Ala + two disacharide linked murein units, tripeptide crosslinked tripeptide (A2pm->A2pm) (middle of chain)  (cytosol)

415. 5'-nucleotidase (dIMP), EC 3.1.3.5
   H2O + dIMP -> Phosphate + H+ + Deoxyinosine  (cytosol)

416. Nucleoside triphosphate tripolyhydrolase, EC 3.1.5.1
   H2O + GTP -> H+ + Guanosine + Triphosphate  (cytosol)

417. phosphoadenylyl-sulfate reductase (glutaredoxin), EC 1.8.4.8
   3-phosphoadenylylsulfate + glutaredoxin (reduced) -> Adenosine 3-5-bisphosphate + Sulfite + glutaredoxin (oxidized)  (cytosol)

418. Adenosine 3',5'-bisphosphate 3'(2')-phosphohydrolase, EC 3.1.3.7
   H2O + Adenosine 3-5-bisphosphate -> Phosphate + AMP + H+  (cytosol)

419. polyphosphate kinase, EC 2.7.4.1
   ATP + Phosphate + H+ <-> ADP + PPi  (cytosol)

420. protoporphyrinogen oxidase (aerobic), EC 1.3.3.4
   1.5 O2 + ProtoporphyrinogenIX -> 3 H2O + Protoporphyrin  (cytosol)

421. ferrochelatase
   Fe2+ + Protoporphyrin <-> Heme + 2 H+  (cytosol)

422. protoporphyrinogen oxidase (anaerobic), EC 1.3.3.4
   3 Fumarate + ProtoporphyrinogenIX -> 3 Succinate + Protoporphyrin  (cytosol)

423. UDP-N-acetyl-D-glucosamine pyrophosphohydrolase (periplasm), EC 3.6.1.45
   H2O + UDP-N-acetylglucosamine -> UMP + N-Acetyl-D-glucosamine1-phosphate  (cytosol)

424. UDPgalactose pyrophosphohydrolase, EC 3.6.1.45
   H2O + UDP-galactose -> UMP + D-Galactose 1-phosphate  (cytosol)

425. UDP-D-glucuronate pyrophosphohydrolase (periplasm), EC 3.6.1.45
   H2O + UDPglucuronate -> UMP + D-Glucuronate 1-phosphate  (cytosol)

426. L-sorbitol dehydrogenase (L-sorbose-producing), EC 1.1.1.14
   NADH + H+ + L-Sorbose -> NAD + D-Gulitol  (cytosol)

427. 1,4-alpha-glucan branching enzyme, EC 2.4.1.18
   Amylose <-> Glycogen  (cytosol)

428. cpd00155 phosphorylase, EC 2.4.1.1
   Phosphate + H+ + Glycogen <-> Glucose-1-phosphate + glycogen(n-1)  (cytosol)

429. glycogen phosphorylase, EC 2.4.1.1
   Phosphate + H+ + branching glycogen <-> Glucose-1-phosphate + glycogen(n-1)branch  (cytosol)

430. glycogen synthase (ADPGlc), EC 2.4.1.21
   ADPglucose + glycogen(n-1) <-> ADP + Glycogen  (cytosol)

431. 1,4-alpha-glucan branching enzyme (glycogen -> bglycogen), EC 2.4.1.18
   Glycogen <-> branching glycogen  (cytosol)

432. glycogen synthase (UDPGlc), EC 2.4.1.11
   UDP-glucose + glycogen(n-1) <-> UDP + Glycogen  (cytosol)

433. glutamate-5-semialdehyde dehydrogenase, EC 1.2.1.41
   NADH + L-Glutamyl 5-phosphate <-> NAD + Phosphate + L-Glutamate5-semialdehyde  (cytosol)

434. fatty-acid--CoA ligase (n-C26:0), peroxisomal, EC 6.2.1.3
   ATP + CoA + H+ + hexacosanoate -> PPi + AMP + Hexacosanoyl-CoA  (cytosol)

435. fatty-acid--CoA ligase (n-C24:0), peroxisomal, EC 6.2.1.3
   ATP + CoA + H+ + tetracosanoate -> PPi + AMP + Lignoceroyl-CoA  (cytosol)

436. fatty-acid--CoA ligase (octadecynoate), EC 6.2.1.3
   ATP + CoA + H+ + octadecynoate -> PPi + AMP + Octadecynoyl-CoA  (cytosol)

437. 3-hydroxyacyl-CoA dehydratase (3-hydroxyhexacosyl-CoA), peroxisomal, EC 4.2.1.17
   H2O + trans-Hexacos-2-enoyl-CoA <-> (S)-3-Hydroxyhexacosyl-CoA  (cytosol)

438. acetyl-CoA acyltransferase (tetracosanoyl-CoA), peroxisomal, EC 2.3.1.16
   CoA + 3-Oxohexacosyl-CoA -> Acetyl-CoA + Lignoceroyl-CoA  (cytosol)

439. NADH dehydrogenase, mitochondrial, EC 1.6.99.3
   NADH + H+ + Ubiquinone-6 -> NAD + Ubiquinol-6  (cytosol)

440. biotin synthase, EC 2.8.1.6
   S + Dethiobiotin -> 2 H+ + BIOT  (cytosol)

441. ATP adenylyltransferase, EC 2.7.7.53
   GDP + GTP <-> Phosphate + H+ + GppppG  (cytosol)

442. ATP adenylyltransferase, EC 2.7.7.53
   Phosphate + H+ + P1-(5'-adenosyl),P4-(5'-guanosyl) tetraphosphate -> ADP + GTP  (cytosol)

443. mevalonate kinase (gtp), EC 2.7.1.36
   GTP + Mevalonic acid -> GDP + 5-phosphomevalonate  (cytosol)

444. cytosine 5-methyltransferase, EC 2.1.1.37
   S-Adenosyl-L-methionine + Cytosine -> S-Adenosyl-homocysteine + H+ + 5-Methylcytosine  (cytosol)

445. dihydroxy-acid dehydratase (2,3-dihydroxy-3-methylpentanoate), EC 4.2.1.9
   2,3-Dihydroxy-3-methylvalerate -> H2O + (R)-2-Oxo-3-methylpentanoate  (cytosol)

446. alpha-amylase, EC 3.2.1.1
   Starch <-> Dextrin  (cytosol)

447. 3-phytase, EC 3.1.3.8
   H2O + Phytate -> Phosphate + H+ + Inositol 1,3,4,5,6-pentakisphosphate  (cytosol)

448. Salicin 6-phosphate glucohydrolase, EC 3.2.1.86
   H2O + Salicin-6P -> D-glucose-6-phosphate + Saligenin  (cytosol)

449. xylan 1,4-beta-xylosidase, EC 3.2.1.37
   H2O + 1,4-beta-D-Xylan <-> Xylose  (cytosol)

450. fatty-acid--CoA ligase (Iso-C16:1), EC 6.2.1.3
   ATP + CoA + Fatty acid (Iso-C16:1) -> PPi + AMP + Iso-C16:1 CoA  (cytosol)

451. fatty-acid--CoA ligase (anteiso-C17:1), EC 6.2.1.3
   ATP + CoA + Fatty acid (Anteiso-C17:1) -> PPi + AMP + Anteiso-C17:1 CoA  (cytosol)

452. fatty-acid--CoA ligase (Iso-C17:1), EC 6.2.1.3
   ATP + CoA + Fatty acid (Iso-C17:1) -> PPi + AMP + Iso-C17:1 CoA  (cytosol)

453. NAD kinase (GTP), EC 2.7.1.23
   NAD + GTP -> NADP + GDP  (cytosol)

454. NAD kinase (dGTP), EC 2.7.1.23
   NAD + dGTP -> NADP + dGDP  (cytosol)

455. NAD kinase (dTTP), EC 2.7.1.23
   NAD + TTP -> NADP + dTDP  (cytosol)

456. Phosphatidylglycerol phosphate phosphatase (Ecoli), EC 3.1.3.27
   H2O + Phosphatidylglycerophosphate -> Phosphate + H+ + Phospatidylglycerol (Ecoli)  (cytosol)

457. CDP-glycerol:poly(glycerophosphate) glycerophosphotransferase, EC 2.7.8.12
   45 CDPglycerol + N-Acetyl-beta-D-mannosaminyl-1,4-N-acetyl-D- glucosaminyldiphosphoundecaprenol -> 45 CMP + Prenol-45n teichoic acid  (cytosol)

458. Teichoic acid (unsubstituted) export, EC 3.6.3.40
   Prenol-45n teichoic acid + Peptidoglycan polymer (n-1 subunits) -> Undecaprenylphosphate + glycerol teichoic acid (n=45), linked, unsubstituted  (cytosol)

459. Teichoic acid (D-alanine substituted) export, EC 3.6.3.40
   Prenol-45n teichoic acid-alanine substituted + Peptidoglycan polymer (n-1 subunits) -> Undecaprenylphosphate + glycerol teichoic acid (n=45), linked, D-ala substituted  (cytosol)

460. isoheptadecanoyl-phosphatidylserine decarboxylase, EC 4.1.1.65
   CO2 + Diisoheptadecanoylphosphatidylethanolamine -> 2 H+ + Diisoheptadecanoylphosphatidylserine  (cytosol)

461. anteisoheptadecanoyl-phosphatidylserine decarboxylase, EC 4.1.1.65
   CO2 + Dianteisoheptadecanoylphosphatidylethanolamine -> 2 H+ + Dianteisoheptadecanoylphosphatidylserine  (cytosol)

462. isotetradecanoyl-phosphatidylserine decarboxylase, EC 4.1.1.65
   CO2 + Diisotetradecanoylphosphatidylethanolamine -> 2 H+ + Diisotetradecanoylphosphatidylserine  (cytosol)

463. isopentadecanoyl-phosphatidylserine decarboxylase, EC 4.1.1.65
   CO2 + Diisopentadecanoylphosphatidylethanolamine -> 2 H+ + Diisopentadecanoylphosphatidylserine  (cytosol)

464. anteisopentadecanoyl-phosphatidylserine decarboxylase, EC 4.1.1.65
   CO2 + Dianteisopentadecanoylphosphatidylethanolamine -> 2 H+ + Dianteisopentadecanoylphosphatidylserine  (cytosol)

465. isohexadecanoyl-phosphatidylserine decarboxylase, EC 4.1.1.65
   CO2 + Diisohexadecanoylphosphatidylethanolamine -> 2 H+ + Diisohexadecanoylphosphatidylserine  (cytosol)

466. isoheptadecanoyl-Diacylglycerol kinase, EC 2.7.1.107
   ATP + 1,2-Diisoheptadecanoyl-sn-glycerol -> ADP + 1,2-diisoheptadecanoyl-sn-glycerol 3-phosphate  (cytosol)

467. anteisoheptadecanoyl-Diacylglycerol kinase, EC 2.7.1.107
   ATP + 1,2-Dianteisoheptadecanoyl-sn-glycerol -> ADP + 1,2-dianteisoheptadecanoyl-sn-glycerol 3-phosphate  (cytosol)

468. isotetradecanoyl-Diacylglycerol kinase, EC 2.7.1.107
   ATP + 1,2-Diisotetradecanoyl-sn-glycerol -> ADP + 1,2-diisotetradecanoyl-sn-glycerol 3-phosphate  (cytosol)

469. isopentadecanoyl-Diacylglycerol kinase, EC 2.7.1.107
   ATP + 1,2-Diisopentadecanoyl-sn-glycerol -> ADP + 1,2-diisopentadecanoyl-sn-glycerol 3-phosphate  (cytosol)

470. anteisopentadecanoyl-Diacylglycerol kinase, EC 2.7.1.107
   ATP + 1,2-Dianteisopentadecanoyl-sn-glycerol -> ADP + 1,2-dianteisopentadecanoyl-sn-glycerol 3-phosphate  (cytosol)

471. isohexadecanoyl-Diacylglycerol kinase, EC 2.7.1.107
   ATP + 1,2-Diisohexadecanoyl-sn-glycerol -> ADP + 1,2-diisohexadecanoyl-sn-glycerol 3-phosphate  (cytosol)

472. palmitoyl-lipoteichoic acid synthesis (n=24), linked, unsubstituted, EC 2.7.8.12
   24 CDPglycerol + Diglucosyl-1,2 dipalmitoylglycerol -> 24 CMP + Palmitoyllipoteichoic acid (n=24), linked, unsubstituted  (cytosol)

473. myristoyl-lipoteichoic acid synthesis (n=24), linked, unsubstituted, EC 2.7.8.12
   24 CDPglycerol + Diglucosyl-1,2 dimyristoylglycerol -> 24 CMP + Myristoyllipoteichoic acid (n=24), linked, unsubstituted  (cytosol)

474. stearoyl-lipoteichoic acid synthesis (n=24), linked, unsubstituted, EC 2.7.8.12
   24 CDPglycerol + Diglucosyl-1,2 distearoylglycerol -> 24 CMP + Stearoyllipoteichoic acid (n=24), linked, unsubstituted  (cytosol)

475. isoheptadecanoyl-lipoteichoic acid synthesis (n=24), linked, unsubstituted, EC 2.7.8.12
   24 CDPglycerol + Diglucosyl-1,2 diisoheptadecanoylglycerol -> 24 CMP + Isoheptadecanoyllipoteichoic acid (n=24), linked, unsubstituted  (cytosol)

476. anteisoheptadecanoyl-lipoteichoic acid synthesis (n=24), linked, unsubstituted, EC 2.7.8.12
   24 CDPglycerol + Diglucosyl-1,2 dianteisoheptadecanoylglycerol -> 24 CMP + Anteisoheptadecanoyllipoteichoic acid (n=24), linked, unsubstituted  (cytosol)

477. isotetradecanoyl-lipoteichoic acid synthesis (n=24), linked, unsubstituted, EC 2.7.8.12
   24 CDPglycerol + Diglucosyl-1,2 diisotetradecanoylglycerol -> 24 CMP + Isotetradecanoyllipoteichoic acid (n=24), linked, unsubstituted  (cytosol)

478. isopentadecanoyl-lipoteichoic acid synthesis (n=24), linked, unsubstituted, EC 2.7.8.12
   24 CDPglycerol + Diglucosyl-1,2 diisopentadecanoylglycerol -> 24 CMP + Isopentadecanoyllipoteichoic acid (n=24), linked, unsubstituted  (cytosol)

479. anteisopentadecanoyl-lipoteichoic acid synthesis (n=24), linked, unsubstituted, EC 2.7.8.12
   24 CDPglycerol + Diglucosyl-1,2 dianteisopentadecanoylglycerol -> 24 CMP + Anteisopentadecanoyllipoteichoic acid (n=24), linked, unsubstituted  (cytosol)

480. isohexadecanoyl-lipoteichoic acid synthesis (n=24), linked, unsubstituted, EC 2.7.8.12
   24 CDPglycerol + Diglucosyl-1,2 diisohexadecanoylglycerol -> 24 CMP + Isohexadecanoyllipoteichoic acid (n=24), linked, unsubstituted  (cytosol)

481. fatty-acid--CoA ligase (Iso-C14:0), EC 6.2.1.3
   ATP + CoA + H+ + fa1 -> PPi + AMP + Iso-C14:0 CoA  (cytosol)

482. fatty-acid--CoA ligase (anteiso-C15:0), EC 6.2.1.3
   ATP + CoA + H+ + fa4 -> PPi + AMP + Anteiso-C15:0 CoA  (cytosol)

483. fatty-acid--CoA ligase (Iso-C15:0), EC 6.2.1.3
   ATP + CoA + H+ + fa3 -> PPi + AMP + Iso-C15:0 CoA  (cytosol)

484. fatty-acid--CoA ligase (Iso-C16:0), EC 6.2.1.3
   ATP + CoA + H+ + fa6 -> PPi + AMP + Iso-C16:0 CoA  (cytosol)

485. fatty-acid--CoA ligase (anteiso-C17:0), EC 6.2.1.3
   ATP + CoA + H+ + fa12 -> PPi + AMP + Anteiso-C17:0 CoA  (cytosol)

486. fatty-acid--CoA ligase (Iso-C17:0), EC 6.2.1.3
   ATP + CoA + H+ + fa11 -> PPi + AMP + Iso-C17:0 CoA  (cytosol)

487. 3-dehydroquinate dehydratase
   5-Dehydroquinate -> H2O + 5-Dehydroshikimate  (cytosol)

488. Shikimate:NADP+ 5-oxidoreductase, EC 1.1.1.25
   NADPH + H+ + 5-Dehydroshikimate -> NADP + Shikimate  (cytosol)

489. S-Adenosyl-L-methionine:tRNA (guanine-N1-)-methyltransferase, EC 2.1.1.31
   S-Adenosyl-L-methionine + tRNA guanine -> S-Adenosyl-homocysteine + H+ + tRNA containing N1-methylguanine  (cytosol)

490. S-Adenosyl-L-methionine:tRNA (guanine-N7-)-methyltransferase, EC 2.1.1.33
   S-Adenosyl-L-methionine + tRNA guanine -> S-Adenosyl-homocysteine + tRNA containing N7-methylguanine  (cytosol)

491. S-Adenosyl-L-methionine:tRNA (guanosine-2'-O-)-methyltransferase, EC 2.1.1.34
   S-Adenosyl-L-methionine + tRNA guanine -> S-Adenosyl-homocysteine + H+ + tRNA containing 2'-O-methylguanosine  (cytosol)

492. rxn11599, EC 3.5.2.6
   H2O + Penicillin G -> H+ + Benzylpenicilloic acid  (cytosol)

493. adenine phosphoribosyltransferase, EC 2.4.2.7
   PPi + AICAR <-> PRPP + C04051  (cytosol)

494. Gly-Cys aminopeptidase, EC 3.4.11.2
   H2O + Gly-Cys -> Glycine + L-Cysteine  (cytosol)

495. Gly-Leu aminopeptidase, EC 3.4.11.2
   H2O + Gly-Leu -> Glycine + L-Leucine  (cytosol)

496. Gly-Phe aminopeptidase, EC 3.4.11.2
   H2O + Gly-Phe -> Glycine + L-Phenylalanine  (cytosol)

497. Gly-Try aminopeptidase, EC 3.4.11.2
   H2O + Gly-Tyr -> Glycine + L-Tyrosine  (cytosol)

498. 3-Hydroxybutyryl-CoA-hydratase
   H2O + Crotonyl-CoA <-> 3-Hydroxybutyryl-CoA  (cytosol)

499. 3-Hydroxybutyryl-CoA-reductase
   NAD + 3-Hydroxybutyryl-CoA <-> NADH + H+ + Acetoacetyl-CoA  (cytosol)

500. ferredoxin-NADP reductase, EC 1.18.1.2
   NADP + H+ + ferrodoxin (reduced form 4:2) <-> NADPH + ferrodoxin (oxidized form 4:2)  (cytosol)

501. L-Lactate dehydrogenase (menaquinone-7), EC 1.1.2.3
   L-Lactate + Menaquinone 7 -> Pyruvate + mql7  (cytosol)

502. L-Lactate dehydrogenase (methylmenaquinone-7), EC 1.1.2.3
   L-Lactate + methylmenaquinone 7 -> Pyruvate + methymenaquinol 7  (cytosol)

503. NADH dehydrogenase (methylmenaquinone7 & no proton), EC 1.6.99.3
   NADH + H+ + methylmenaquinone 7 -> NAD + methymenaquinol 7  (cytosol)

504. Spermidine dehydrogenase
   4-Aminobutanal + 1,3-Propanediamine + FADH2 -> H2O + FAD + Spermidine  (cytosol)

505. Peptidoglycan subunit synthesis
   2 Undecaprenyl-diphospho-N-acetylmuramoyl--N-acetylglucosamine-L-ala-D-glu-meso-2-6-diaminopimeloyl-D-ala-D-ala -> 2 H+ + 2 Bactoprenyl diphosphate + two linked disacharide pentapeptide murein units (uncrosslinked, middle of chain)  (cytosol)

506. [enzyme]-S-sulfanylcysteine:tRNA-uridine sulfurtransferase(ATP-hydrolysing), EC 2.8.1.4
   ATP + tRNA uridine + C15812 <-> PPi + AMP + C15811 + tRNA containing s2U  (cytosol)

507. Nitrite:(acceptor) oxidoreductase, EC 1.7.99.4
   2 H+ + 2 Cytochrome c2+ + Nitrate -> H2O + Nitrite + 2 Cytochrome c3+  (cytosol)

508. Ferrocytochrome-c:oxygen oxidoreductase, EC 1.7.2.1
   2 H+ + Nitrite + Ferrocytochrome c2 -> H2O + NO + Ferricytochrome c2  (cytosol)

509. ATP:[protein]-L-tyrosine O-phosphotransferase (receptor-type), EC 2.7.10.1, 2.7.10.2, 2.7.12.1, 2.7.12.2
   ATP + Protein tyrosine -> ADP + Protein tyrosine phosphate  (cytosol)

510. Protein-tyrosine-phosphate phosphohydrolase, EC 3.1.3.48
   H2O + Protein tyrosine phosphate -> Phosphate + H+ + Protein tyrosine  (cytosol)

511. Alditol:NAD+ 1-oxidoreductase, EC 1.1.1.21
   NADH + H+ + Aldose -> NAD + Alditol  (cytosol)

512. Alditol:NADP+ 1-oxidoreductase, EC 1.1.1.21
   NADP + Alditol <-> NADPH + H+ + Aldose  (cytosol)

513. Dolichyl-phosphate-D-mannose:protein O-D-mannosyltransferase, EC 2.4.1.109
   Dolichyl phosphate + O-D-Mannosylprotein -> H+ + Protein + Dolichyl phosphate D-mannose  (cytosol)

514. Dolichyl-phosphate-D-mannose:protein O-D-mannosyltransferase, EC 2.4.1.109
   Protein serine + Dolichyl phosphate D-mannose <-> Dolichyl phosphate + O-D-Mannosylprotein  (cytosol)